Cardiolipin Biosynthesis CL(22:5(7Z,10Z,13Z,16Z,19Z)/20:2(11Z,14Z)/20:3(11Z,14Z,17Z)/18:1(9Z)) (SMP0330747)

Organism: Mus musculus
Category: Metabolite Pathway / Metabolic

Summary
Cardiolipin (CL) is an important component of the inner mitochondrial membrane where it constitutes about 20% of the total lipid composition. It is essential for the optimal function of numerous enzymes that are involved in mitochondrial energy metabolism (Wikipedia). Cardiolipin biosynthesis occurs mainly in the mitochondria, but there also exists an alternative synthesis route for CDP-diacylglycerol that takes place in the endoplasmic reticulum. This second route may supplement this pathway. All membrane-localized enzymes are coloured dark green in the image. First, dihydroxyacetone phosphate (or glycerone phosphate) from glycolysis is used by the cytosolic enzyme glycerol-3-phosphate dehydrogenase [NAD(+)] to synthesize sn-glycerol 3-phosphate. Second, the mitochondrial outer membrane enzyme glycerol-3-phosphate acyltransferase esterifies an acyl-group to the sn-1 position of sn-glycerol 3-phosphate to form 1-acyl-sn-glycerol 3-phosphate (lysophosphatidic acid or LPA). Third, the enzyme 1-acyl-sn-glycerol-3-phosphate acyltransferase converts LPA into phosphatidic acid (PA or 1,2-diacyl-sn-glycerol 3-phosphate) by esterifying an acyl-group to the sn-2 position of the glycerol backbone. PA is then transferred to the inner mitochondrial membrane to continue cardiolipin synthesis. Fourth, magnesium-dependent phosphatidate cytidylyltransferase catalyzes the conversion of PA into CDP-diacylglycerol. Fifth, CDP-diacylglycerol--glycerol-3-phosphate 3-phosphatidyltransferase synthesizes phosphatidylglycerophosphate (PGP). Sixth, phosphatidylglycerophosphatase and protein-tyrosine phosphatase dephosphorylates PGP to form phosphatidylglycerol (PG). Last, cardiolipin synthase catalyzes the synthesis of cardiolipin by transferring a phosphatidyl group from a second CDP-diacylglycerol to PG. It requires a divalent metal cation cofactor.

References
PMID 3027100, PMID 3755721, PMID 3015943, PMID 1721057, PMID 16682971, PMID 16141072